Reactions with no subsystem in Arabidopsis thaliana
Subsystem of iRS1597 (opencobra/m_model_collection), a genome-scale metabolic model of Arabidopsis thaliana. It holds 157 reactions and 311 genes.

1. methanol:hydrogen-peroxide oxidoreductase
   H2O2 + Methanol => Formaldehyde + H2O  (cytoplasm)
   Genes: (RCI3 [AT1G05260] or PER4 [AT1G14540] or AT1G14550 or AT1G24110 or AT1G30870 or AT1G34510 or AT1G44970 or AT1G49570 or AT1G68850 or AT1G71695 or AT2G18140 or AT2G18150 or AT2G18980 or AT2G22420 or AT2G24800 or AT2G34060 or AT2G37130 or AT2G38380 or AT2G38390 or AT2G39040 or AT2G41480 or AT2G43480 or AT3G01190 or AT3G03670 or AT3G17070 or AT3G21770 or AT3G28200 or PRXCA [AT3G49110] or PRXCB [AT3G49120] or AT3G49960 or Prx37 [AT4G08770] or AT4G08780 or AT4G11290 or AT4G16270 or AT4G17690 or PRXR1 [AT4G21960] or AT4G26010 or AT4G30170 or AT4G31760 or AT4G33420 or AT4G36430 or AT4G37520 or AT4G37530 or PRX52 [AT5G05340] or PA2 [AT5G06720] or AT5G06730 or AT5G14130 or AT5G15180 or AT5G17820 or AT5G19880 or AT5G19890 or RHS18 [AT5G22410] or AT5G24070 or AT5G40150 or PER64 [AT5G42180] or AT5G47000 or AT5G51890 or AT5G58390 or AT5G58400 or AT5G64100 or AT5G64110 or AT5G64120 or AT5G66390 or RHS19 [AT5G67400]) or (CAT3 [AT1G20620] or CAT1 [AT1G20630] or CAT2 [AT4G35090])

2. 2-oxo-acid carboxy-lyase (aldehyde-forming)
   2-Oxo acid + H+ <=> Aldehyde + CO2  (cytoplasm)
   Genes: AT4G33070

3. Aldehyde:NAD+ oxidoreductase
   Aldehyde + NAD+ + H2O <=> NADH + 2 H+ + Carboxylate  (cytoplasm)
   Genes: ALDH2B7 [AT1G23800]

4. Cyanohydrin aldehyde-lyase (cyanide-forming)
   Aldehyde + Cyanide => Cyanohydrin  (cytoplasm)
   Genes: AT1G73050 or SCPL27 [AT3G07990]

5. nitrile,NADPH:oxygen oxidoreductase
   NADPH + Nitrile + 2 H+ + Oxygen <=> H2O + Cyanohydrin + NADP+  (cytoplasm)
   Genes: YUC3 [AT1G04610]

6. beta-D-fructose-2,6-bisphosphate 2-phosphohydrolase
   beta-D-Fructose 2,6-bisphosphate + H2O <=> D-Fructose 6-phosphate + Orthophosphate  (cytoplasm)
   Genes: F2KP [AT1G07110]

7. D-glucose-6-phosphate aldose-ketose-isomerase
   D-Glucose 6-phosphate <=> D-Fructose 6-phosphate  (cytoplasm)
   Genes: PGI1 [AT4G24620]

8. Lactose galactohydrolase
   Lactose + H2O <=> D-Galactose + D-Glucose  (cytoplasm)
   Genes: BGAL17 [AT1G72990]

9. citrate hydroxymutase
   Isocitrate <=> Citrate  (mitochondrion)
   Genes: ACO3 [AT2G05710] or ACO2 [AT4G26970] or ACO1 [AT4G35830]

10. Dihydrolipoamide:NAD+ oxidoreductase
   NAD+ + Dihydrolipoamide <=> NADH + H+ + Lipoamide  (cytoplasm)
   Genes: mtLPD1 [AT1G48030]

11. 3-methyl-2-oxobutanoate:[dihydrolipoyllysine-residue
   [Dihydrolipoyllysine-residue (2-methylpropanoyl)transferase] + CO2 => Enzyme N6-(lipoyl)lysine + H+ + 3-Methyl-2-oxobutanoic acid  (cytoplasm)
   Genes: (AT1G21400 and BCDH BETA1 [AT1G55510] and DIN4 [AT3G13450] and AT5G09300) or AT5G34780

12. 4-methyl-2-oxopentanoate:[dihydrolipoyllysine-residue
   Enzyme N6-(lipoyl)lysine + H+ + 4-Methyl-2-oxopentanoate => [Dihydrolipoyllysine-residue (2-methylpropanoyl)transferase] + CO2  (cytoplasm)
   Genes: (AT1G21400 and BCDH BETA1 [AT1G55510] and DIN4 [AT3G13450] and AT5G09300) or AT5G34780

13. ATP:[protein]-L-tyrosine O-phosphotransferase
   ADP + Protein tyrosine phosphate + 2 H+ <=> ATP + Protein tyrosine  (cytoplasm)
   Genes: PPK1 [AT1G77720]

14. R02669_c
   3-Hydroxyanthranilate + H+ <=> 2-Aminophenol + CO2  (cytoplasm)
   Genes: AT4G09520

15. Cyanohydrin ketone-lyase
   Cyanide + Ketone => Cyanohydrin  (cytoplasm)
   Genes: AT1G73050 or SCPL27 [AT3G07990]

16. Flavanone lyase (decyclizing)
   2'-Hydroxychalcone <=> Flavanone  (cytoplasm)
   Genes: TT5 [AT3G55120]

17. flavanone lyase (decyclizing)
   Chalcone <=> Flavanone  (cytoplasm)
   Genes: TT5 [AT3G55120]

18. flavanone,2-oxoglutarate:oxygen oxidoreductase (3-hydroxylating)
   13 Dihydroflavonol + 12 Succinate + 12 CO2 <=> 15 2-Oxoglutarate + 12 Flavanone + 12 Oxygen  (cytoplasm)
   Genes: F3H [AT3G51240]

19. R02198_c
   2-Oxoglutarate + L-Isoleucine => 3-Methyl-2-oxopentanoate + L-Glutamate  (cytoplasm)

20. 10-Formyltetrahydrofolyl L-glutamate:L-glutamate gamma-ligase
   ATP + 10-Formyltetrahydrofolyl L-glutamate + L-Glutamate <=> Orthophosphate + 10-Formyltetrahydrofolylpolyglutamate + ADP  (cytoplasm)
   Genes: GLA1 [AT5G41480]

21. Glutamate drain
   L-Glutamate => C00025_biomass  (cytoplasm)

22. Biomass synthesis (Leaf)
   0.04 C00078_biomass + 0.0018 C00458_biomass + 0.162 C00049_biomass + 0.026 C00249_biomass + 0.35 C00064_biomass + 0.001 C00047_biomass + 0.01 C00148_biomass + 0.00166 C00286_biomass + 0.39 C00025_biomass + 0.39 C00152_biomass + 0.04 C02646_biomass + 0.1 C00183_biomass + 0.002 C00073_biomass + 0.053 C00267_biomass + 0.06 C00407_biomass + 0.0028 C00459_biomass + 0.282 C00181_biomass + 0.107 C00041_biomass + 0.048 C00590_biomass + 0.03 C00082_biomass + 0.14 C00123_biomass + 0.265 C00369_biomass + 0.086 C00188_biomass + 0.0039 C00044_biomass + 0.096 C00089_biomass + 0.08 C00079_biomass + 0.305 C00760_biomass + 0.053 C02336_biomass + 0.0028 C00075_biomass + 0.056 C02325_biomass + 0.029 C00002_biomass + 30 ATP + 0.0032 C00063_biomass + 0.0027 C00131_biomass + 0.21 C00065_biomass + 0.14 C00037_biomass + 0.024 C00097_biomass => Biomass + 30 Orthophosphate + 30 ADP  (cytoplasm)

23. R06860_c
   Isochorismate + 2-Oxoglutarate => (1R,6R)-6-Hydroxy-2-succinylcyclohexa-2,4-diene-1-carboxylate + Pyruvate + CO2  (cytoplasm)
   Genes: PHYLLO [AT1G68890]

24. 2-Acetolactate pyruvate-lyase (carboxylating)
   2-(alpha-Hydroxyethyl)thiamine diphosphate + Pyruvate => 2-Acetolactate + Thiamin diphosphate  (cytoplasm)
   Genes: CSR1 [AT3G48560]

25. (S)-2-Aceto-2-hydroxybutanoate pyruvate-lyase (carboxylating)
   (S)-2-Aceto-2-hydroxybutanoate + Thiamin diphosphate => 2-(alpha-Hydroxyethyl)thiamine diphosphate + 2-Oxobutanoate  (cytoplasm)
   Genes: CSR1 [AT3G48560]

26. (S)-2-Acetolactate pyruvate-lyase (carboxylating)
   2-(alpha-Hydroxyethyl)thiamine diphosphate + Pyruvate => (S)-2-Acetolactate + Thiamin diphosphate  (cytoplasm)
   Genes: CSR1 [AT3G48560]

27. leucocyanidin,2-oxoglutarate:oxygen oxidoreductase
   Leucocyanidin + Oxygen + 2-Oxoglutarate <=> cis-Dihydroquercetin + CO2 + H2O + Succinate  (cytoplasm)
   Genes: AT4G22870

28. (gibberellin-44),2-oxoglutarate:oxygen oxidoreductase
   15 Gibberellin A19 + 14 CO2 + 14 Succinate <=> Gibberellin A44 + 14 Oxygen + 18 2-Oxoglutarate  (cytoplasm)
   Genes: GA20OX1 [AT4G25420]

29. di-trans,poly-cis-Decaprenyl-diphosphate:isopentenyl-diphosphate
   84 2-Oxoglutarate + 65 Gibberellin A4 + 65 Oxygen => 70 Gibberellin A34 + 65 Succinate + 65 CO2  (cytoplasm)
   Genes: CPT [AT2G23410] or cPT4 [AT5G58770]

30. dihydroflavonol,2-oxoglutarate:oxygen oxidoreductase
   13 Flavonol + 12 Succinate + 12 H2O + 12 CO2 <=> 15 2-Oxoglutarate + 12 Dihydroflavonol + 12 Oxygen  (cytoplasm)
   Genes: FLS1 [AT5G08640]

31. 6-mercaptopurin:oxygen oxidoreductase
   84 2-Oxoglutarate + 65 Gibberellin A4 + 65 Oxygen => 70 Gibberellin A34 + 65 Succinate + 65 CO2  (cytoplasm)
   Genes: XDH1 [AT4G34890]

32. 2-Propyn-1-al:NAD+ oxidoreductase
   NAD+ + H2O + 2-Propyn-1-al => Propynoate + 2 H+ + NADH  (cytoplasm)
   Genes: ALDH7B4 [AT1G54100]

33. R02979_c
   FAD + Sphinganine <=> FADH2 + Sphingosine  (cytoplasm)
   Genes: DET2 [AT2G38050]

34. dTDPglucose 4-epimerase
   dTDP-galactose <=> dTDP-glucose  (cytoplasm)
   Genes: UGE1 [AT1G12780] or MUR4 [AT1G30620] or UGE3 [AT1G63180] or RHD1 [AT1G64440] or MEE25 [AT2G34850] or UGE2 [AT4G23920]

35. R02771_c
   dTDP-glucose => H2O + dTDP-4-dehydro-6-deoxy-alpha-D-glucose  (cytoplasm)
   Genes: UXS5 [AT3G46440] or UXS1 [AT3G53520]

36. Hydrogen-sulfide:ferredoxin oxidoreductase
   Selenite + Reduced ferredoxin <=> Oxidized ferredoxin + H2O + Selenide  (cytoplasm)
   Genes: SIR [AT5G04590]

37. Galactosylglycerol galactohydrolase
   H2O + 3-beta-D-Galactosyl-sn-glycerol => Glycerol + Galactose  (cytoplasm)
   Genes: BGAL2 [AT3G52840] or AT3G54440

38. (2S)-Flavan-4-ol:NADP+ 4-oxidoreductase
   NADPH + H+ + (2S)-Flavanone <=> (2S)-Flavan-4-ol + NADP+  (cytoplasm)
   Genes: DFR [AT5G42800]

39. GDPmannose:glucomannan 1,4-beta-D-mannosyltransferase
   GDP + Glucomannan longer by one mannose unit + H+ <=> GDP-mannose + Glucomannan  (cytoplasm)
   Genes: ATCSLA09 [AT5G03760]

40. UDP-L-rhamnose:flavonol-3-O-D-glucoside L-rhamnosyltransferase
   Flavonol 3-O-[alpha-L-rhamnosyl-(1->6)-beta-D-glucoside] + UDP + H+ <=> UDP-L-rhamnose + Flavonol 3-O-beta-D-glucoside  (cytoplasm)
   Genes: UGT78D1 [AT1G30530]

41. UDPglucose:flavonol 3-O-D-glucosyltransferase
   UDP + H+ + Flavonol 3-O-beta-D-glucoside <=> UDP-glucose + Flavonol  (cytoplasm)
   Genes: UGT78D2 [AT5G17050]

42. UDP-glucose:hydroquinone-O-b-D-glucosyltransferase
   UDP + Arbutin + H+ <=> p-Benzenediol + UDP-glucose  (cytoplasm)
   Genes: AT1G01390

43. UDP-glucose:thiohydroximate S-beta-D-glucosyltransferase
   UDP + desulfo-Glucosinolate + H+ <=> UDP-glucose + Thiohydroximic acid  (cytoplasm)
   Genes: UGT74B1 [AT1G24100]

44. UDP-glucose:ferulate D-glucosyltransferase
   UDP + 1-O-Feruloyl-beta-D-glucose <=> UDP-glucose + Ferulate  (cytoplasm)
   Genes: UGT84A2 [AT3G21560]

45. Aminoacyl-tRNA aminoacylhydrolase
   N-Substituted aminoacyl-tRNA + H2O <=> N-Substituted amino acid + H+ + tRNA  (cytoplasm)
   Genes: AT1G18440 and AT5G16870

46. Peptidylproline cis-trans-isomerase
   Peptidylproline (omega=180) <=> Peptidylproline (omega=0)  (cytoplasm)
   Genes: FKBP15-1 [AT3G25220]

47. trans-2,3-didehydroacyl-CoA:NADP+ 4-oxidoreductase
   trans-2,3-Dehydroacyl-CoA + 3 H+ + NADP+ <=> NADPH + trans,trans-2,3,4,5-Tetradehydroacyl-CoA  (cytoplasm)
   Genes: SDRB [AT3G12800]

48. 3alpha,7alpha-Dihydroxy-5beta-cholestan-26-al:NAD+ oxidoreductase
   NADH + 3alpha,7alpha-Dihydroxy-5beta-cholestanate + 2 H+ => NAD+ + H2O + 3alpha,7alpha-Dihydroxy-5beta-cholestan-26-al  (cytoplasm)
   Genes: ALDH7B4 [AT1G54100]

49. Propanoyl-CoA:acetyl-CoA C-acyltransferase
   3alpha,7alpha-Dihydroxy-5beta-cholestanoyl-CoA + CoA => Propanoyl-CoA + 2 H+ + Chenodeoxycholoyl-CoA  (cytoplasm)
   Genes: PKT4 [AT1G04710] or (PKT3 [AT2G33150] and KAT5 [AT5G48880])

50. R04547_c
   3alpha,7alpha-Dihydroxy-5beta-cholestanoyl-CoA + FAD => FADH2 + 3alpha,7alpha-Dihydroxy-5beta-cholest-24-enoyl-CoA  (cytoplasm)
   Genes: DET2 [AT2G38050]

51. R04592_c
   3alpha,7alpha,12alpha-Trihydroxy-5beta-cholestanoyl-CoA + FAD => 3alpha,7alpha,12alpha-Trihydroxy-5beta-cholest-24-enoyl-CoA + FADH2  (cytoplasm)
   Genes: DET2 [AT2G38050]

52. 4alpha-Methylcholesta-8-en-3beta-ol delta7-delta8-isomerase
   4alpha-Methylcholesta-8-en-3beta-ol => Methostenol  (cytoplasm)
   Genes: HYD1 [AT1G20050]

53. ATP:L-selenomethione S-adenosyltransferase
   Diphosphate + Orthophosphate + H+ + Se-Adenosylselenomethionine => Selenomethionine + ATP + H2O  (cytoplasm)
   Genes: MAT3 [AT2G36880] or MTO3 [AT3G17390]

54. R04805_c
   NAD+ + 3alpha,7alpha,26-Trihydroxy-5beta-cholestane => NADH + H+ + 3alpha,7alpha-Dihydroxy-5beta-cholestan-26-al  (cytoplasm)
   Genes: AT1G22430 or AT1G22440 or AT5G42250 or HOT5 [AT5G43940]

55. cysteine synthase (Thiosulfate)
   Thioredoxin disulfide + Sulfite + Acetate + H+ + L-Cysteine => O-Acetyl-L-serine + Thiosulfate + Thioredoxin  (cytoplasm)

56. R04885_c
   2-Carboxy-2,3-dihydro-5,6-dihydroxyindole => CO + 5,6-Dihydroxyindole  (cytoplasm)
   Genes: AT4G09520

57. Carbon-monoxide:oxygen oxidoreductase
   H2O + CO + Oxygen => H2O2 + CO2  (cytoplasm)

58. ATP:adenylylsulfate 3'-phosphotransferase
   2 H+ + ADP + 3'-Phosphoadenylylselenate => Adenylylselenate + ATP  (cytoplasm)
   Genes: APK4 [AT5G67520]

59. (5-L-glutamyl)-peptide:Se-Methylselenocysteine 5-glutamyltransferase
   (5-L-Glutamyl)-peptide + Se-Methylselenocysteine => Peptide + gamma-Glutamyl-Se-methylselenocysteine  (cytoplasm)
   Genes: GGT1 [AT4G39640]

60. Cyanoglycoside glucohydrolase
   H2O + Cyanoglycoside => Cyanohydrin + D-Glucose  (cytoplasm)
   Genes: BXL2 [AT1G02640] or (BGLU40 [AT1G26560] or BGLU15 [AT2G44450] or BGLU17 [AT2G44480] or BGLU44 [AT3G18080] or BGLU12 [AT5G42260] or BGLU13 [AT5G44640]) or (AT3G47000 or AT3G47050)

61. R05494_c
   Fluorene + Oxygen => Fluoren-9-ol + H2O  (cytoplasm)
   Genes: (CYP78A8 [AT1G01190] or CYP86A4 [AT1G01600] or CYP77B1 [AT1G11600] or CYP71A18 [AT1G11610] or CYP71B28 [AT1G13090] or CYP71B29 [AT1G13100] or CYP78A5 [AT1G13710] or CYP71A12 [AT2G30750] or CYP90D1 [AT3G13730] or CYP71B16 [AT3G26150] or CYP71B17 [AT3G26160] or CYP71B19 [AT3G26170] or CYP71B21 [AT3G26190] or CYP71B22 [AT3G26200] or CYP71B23 [AT3G26210] or CYP71B3 [AT3G26220] or CYP71B24 [AT3G26230] or CYP71B25 [AT3G26270] or CYP71B4 [AT3G26280] or CYP71B26 [AT3G26290] or CYP71B34 [AT3G26300] or CYP71B35 [AT3G26310] or CYP71B36 [AT3G26320] or PAD3 [AT3G26830] or BR6OX2 [AT3G30180] or CYP71B38 [AT3G44250] or CYP76G1 [AT3G52970] or CYP71B5 [AT3G53280] or CYP71B30P [AT3G53290] or CYP71B31 [AT3G53300] or CYP94D2 [AT3G56630] or CYP71A19 [AT4G13290] or CYP71A20 [AT4G13310] or CYP705A2 [AT4G15350] or CYP705A3 [AT4G15360] or CYP82C4 [AT4G31940] or CYP81H1 [AT4G37310] or CYP81D5 [AT4G37320] or CYP81D4 [AT4G37330] or CYP81D3 [AT4G37340] or CYP81D2 [AT4G37360] or CYP81D8 [AT4G37370] or CYP81F3 [AT4G37400] or CYP81F4 [AT4G37410] or CYP91A2 [AT4G37430] or CYP77A9 [AT5G04630] or CYP77A4 [AT5G04660] or CPD [AT5G05690] or CYP78A7 [AT5G09970] or CYP86B1 [AT5G23190] or CYP71A15 [AT5G24950] or CYP71A14 [AT5G24960] or CYP71B11 [AT5G25120] or CYP71B12 [AT5G25130] or CYP71B13 [AT5G25140] or CYP71B14 [AT5G25180] or CYP81D1 [AT5G36220] or BR6OX1 [AT5G38970] or CYP71A16 [AT5G42590] or CYP96A4 [AT5G52320] or CYP81F2 [AT5G57220] or CYP71B10 [AT5G57260] or CYP86A1 [AT5G58860]) or LYC [AT3G10230] or BT2 [AT3G48360] or DES-1-LIKE [AT4G04930] or FAH1 [AT4G36220] or ROT3 [AT4G36380] or CYP84A4 [AT5G04330] or BR6OX1 [AT5G38970] or LUT2 [AT5G57030]

62. R05611_c
   Diphosphate + all-trans-Octaprenyl diphosphate <=> all-trans-Heptaprenyl diphosphate + Isopentenyl diphosphate  (cytoplasm)
   Genes: SPS2 [AT1G17050]

63. di-trans,poly-cis-decaprenyl-diphosphate:isopentenyl-diphosphate
   di-trans,poly-cis-Decaprenyl diphosphate + Isopentenyl diphosphate <=> Diphosphate + di-trans,poly-cis-Undecaprenyl diphosphate  (cytoplasm)
   Genes: CPT [AT2G23410]

64. ditrans,dicis-pentaprenyl-diphosphate:isopentenyl-diphosphate
   di-trans,poly-cis-Pentaprenyl diphosphate + Isopentenyl diphosphate <=> di-trans,poly-cis-Hexaprenyl diphosphate + Diphosphate  (cytoplasm)
   Genes: CPT [AT2G23410]

65. ditrans,tricis-hexaprenyl-diphosphate:isopentenyl-diphosphate
   di-trans,poly-cis-Hexaprenyl diphosphate + Isopentenyl diphosphate <=> Diphosphate + di-trans,poly-cis-Heptaprenyl diphosphate  (cytoplasm)
   Genes: CPT [AT2G23410]

66. ditrans,tetracis-heptaprenyl-diphosphate:isopentenyl-diphosphate
   di-trans,poly-cis-Heptaprenyl diphosphate + Isopentenyl diphosphate <=> Diphosphate + di-trans,poly-cis-Octaprenyl diphosphate  (cytoplasm)
   Genes: CPT [AT2G23410]

67. ditrans,pentacis-octaprenyl-diphosphate:isopentenyl-diphosphate
   Isopentenyl diphosphate + di-trans,poly-cis-Octaprenyl diphosphate <=> Diphosphate + di-trans,poly-cis-Nonaprenyl diphosphate  (cytoplasm)
   Genes: CPT [AT2G23410]

68. ditrans,hexacis-nonaprenyl-diphosphate:isopentenyl-diphosphate
   di-trans,poly-cis-Nonaprenyl diphosphate + Isopentenyl diphosphate <=> Diphosphate + di-trans,poly-cis-Decaprenyl diphosphate  (cytoplasm)
   Genes: CPT [AT2G23410]

69. trans,trans,cis-geranylgeranyl-diphosphate:isopentenyl-diphosphate
   trans,trans,cis-Geranylgeranyl diphosphate + Isopentenyl diphosphate <=> di-trans,poly-cis-Pentaprenyl diphosphate + Diphosphate  (cytoplasm)
   Genes: CPT [AT2G23410]

70. flavan-3-ol:NADP+ oxidoreductase
   NADPH + Anthocyanidin + 6 H+ <=> Favan-3-ol + NADP+  (cytoplasm)
   Genes: BAN [AT1G61720]

71. flavan-3-ol:NAD+ oxidoreductase
   3 NADH + 2 Anthocyanidin + 11 H+ <=> 2 Favan-3-ol + 3 NAD+  (cytoplasm)
   Genes: BAN [AT1G61720]

72. S-prenyl-L-cysteine:oxygen oxidoreductase
   H2O2 + Prenal + L-Cysteine <=> H2O + Prenyl-L-cysteine + Oxygen  (cytoplasm)
   Genes: FCLY [AT5G63910]

73. R07916_c
   2 Geranylgeranyl diphosphate => Phytoene + 2 H+  (cytoplasm)
   Genes: PSY [AT5G17230]

74. parathion oxidoreductase
   Parathion <=> Paraoxon  (cytoplasm)
   Genes: CYP78A8 [AT1G01190]

75. N-linked-glycopeptide-(N-acetyl-beta-D-glucosaminyl)-L-asparagine
   4-N-(N-Acetyl-D-glucosaminyl)-protein + H2O <=> N-Acetyl-beta-D-glucosaminylamine + Peptide L-aspartate + H+  (cytoplasm)
   Genes: PNG1 [AT5G49570]

76. 6-hydroxynicotinate,hydrogen-donor:oxygen oxidoreductase
   2 6-Hydroxynicotinate + Oxygen => 2 2,5-Dihydroxypyridine + 2 CO2  (cytoplasm)
   Genes: PDS3 [AT4G14210]

77. Uridine triphosphate:AMP phosphotransferase;
   AMP + UTP => UDP + ADP  (cytoplasm)

78. Acyl-CoA:acceptor 2,3-oxidoreductase
   Acyl-CoA + Hydrogen-acceptor <=> 2,3-Dehydroacyl-CoA + Hydrogen-donor  (cytoplasm)
   Genes: IBR3 [AT3G06810]

79. R00840_c
   Inositol 1-phosphate <=> D-Glucose 6-phosphate  (cytoplasm)
   Genes: MIPS2 [AT2G22240] or MIPS1 [AT4G39800] or MIPS3 [AT5G10170]

80. Glycerone phosphate phosphohydrolase
   Glycerone phosphate + H2O <=> Glycerone + Orthophosphate  (cytoplasm)
   Genes: PAP3 [AT1G14700]

81. R01222_c
   FADH2 + 5,10-Methylenetetrahydrofolate <=> FAD + 5-Methyltetrahydrofolate  (cytoplasm)
   Genes: MTHFR2 [AT2G44160] or MTHFR1 [AT3G59970]

82. R01303_c
   Hydrogen-acceptor + H2O + 4-Hydroxybenzoate => Hydrogen-donor + 4-Hydroxybenzaldehyde + Oxygen  (cytoplasm)
   Genes: PDS3 [AT4G14210]

83. R01679_c
   Lactose + Orthophosphate => Lactose 6-phosphate + H2O  (cytoplasm)
   Genes: BGAL2 [AT3G52840] or AT3G54440

84. R02086_c
   N-Acetyl-D-glucosamine 6-phosphate <=> N-Acetyl-D-glucosamine 1-phosphate  (cytoplasm)
   Genes: DRT101 [AT5G18070]

85. R00415_c
   UTP + N-Acetyl-D-glucosamine 1-phosphate <=> Diphosphate + UDP-N-acetyl-D-glucosamine  (cytoplasm)
   Genes: GlcNAc1pUT1 [AT1G31070]

86. R05027_c
   Undecaprenyl-diphospho-N-acetylmuramoyl-L-alanyl-D-glutamyl-L-lysyl-D-alanyl-D-alanine + UDP-N-acetyl-D-glucosamine => UDP + Undecaprenyl-diphospho-N-acetylmuramoyl-(N-acetylglucosamine)-L-alanyl-D-glutamyl-L-lysyl-D-alanyl-D-alanine  (cytoplasm)
   Genes: AT1G73740

87. R05028_c
   NH3 + ATP + Undecaprenyl-diphospho-N-acetylmuramoyl-(N-acetylglucosamine)-L-alanyl-D-glutamyl-L-lysyl-D-alanyl-D-alanine => Undecaprenyl-diphospho-N-acetylmuramoyl-(N-acetylglucosamine)-L-alanyl-D-glutaminyl-L-lysyl-D-alanyl-D-alanine + Orthophosphate + ADP  (cytoplasm)
   Genes: GLN1;5 [AT1G48470] or GLN1.3 [AT3G17820] or GSR 1 [AT5G37600]

88. NADH:ubiquinone oxidoreductase
   Ubiquinol <=> Ubiquinone + 2 H+  (cytoplasm)
   Genes: (AT1G16700 and CI51 [AT5G08530] and AT1G16700 and NDA2 [AT2G29990] and NDB3 [AT4G21490] and CI51 [AT5G08530] and EMB1467 [AT5G37510] and FRO1 [AT5G67590]) or (AT1G49140 and AT2G47690 and AT3G03070 and AT3G18410 and AT3G62790 and AT5G52840 and AT1G49140 and AT2G47690 and AT3G03070 and AT3G18410 and AT3G62790 and AT5G52840) or (AT2G02050 and AT2G07751 and AT5G47890 and ndhC [ARTHCP027] and (ndhB [ARTHCP068] and ARTHMP026) and ndhF [ARTHCP071] and (ndhD [ARTHCP074] and ARTHMP051) and (ndhE [ARTHCP076] and ARTHMP058) and ndhG [ARTHCP077] and ndhA [ARTHCP079] and ARTHMP006 and (ARTHMP007 and ARTHMP007) and (ARTHMP024 and ARTHMP024) and (ARTHMP043 and ARTHMP043) and ARTHMP051 and ARTHMP086 and AT5G47890 and ARTHMP006) or (AT2G07785 and AT2G20360) or AT2G33220 or AT3G06310 or (AT3G08610 and AT5G18800 and CIB22 [AT4G34700]) or ((AT3G12260 and AT4G02580) and CIB22 [AT4G34700] and AT3G12260) or (AT4G02580 and ndhJ [ARTHCP025] and ndhK [ARTHCP026] and (ndhI [ARTHCP078] and AT2G02050) and ndhH [ARTHCP080] and AT3G06310) or EMB1467 [AT5G37510] or AT2G33220 or AT3G08610 or NDB1 [AT4G28220]

89. Ubiquitin-C-terminal-thiolester hydrolase
   Ubiquitin C-terminal thiolester + H2O <=> Ubiquitin + Thiol  (cytoplasm)
   Genes: UBP26 [AT3G49600] and UBP27 [AT4G39370] and UBP5 [AT2G40930]

90. Thioglucoside glucohydrolase
   2 Thiol + Sugar <=> H2O + 2 Thioglucoside  (cytoplasm)
   Genes: BGLU28 [AT2G44460]

91. Ubiquitin:protein-lysine N -ligase (AMP-forming)
   Ubiquitin + Protein lysine + ATP <=> Diphosphate + AMP + Protein N-ubiquityllysine  (cytoplasm)
   Genes: AT5G65740 and BIG [AT3G02260]

92. R02435_c
   3'-Phosphoadenylyl sulfate + 2-Aminoacrylate => L-Cysteate + Adenosine 3',5'-bisphosphate  (cytoplasm)
   Genes: SOT12 [AT2G03760]

93. 11beta-Hydroxysteroid:NADP+ 11-oxidoreductase
   11beta-Hydroxysteroid + NADP+ <=> NADPH + 11-Oxosteroid + H+  (cytoplasm)
   Genes: HSD2 [AT3G47350]

94. ATP:protamine O-phosphotransferase
   ATP + Protamine <=> O-Phosphoprotamine + ADP  (cytoplasm)
   Genes: AT2G37840 and FLS2 [AT5G46330] and GCN2 [AT3G59410] and AT2G37840

95. R04008_c
   4-Guanidinobutanal + CO2 <=> 2-Oxoarginine  (cytoplasm)
   Genes: AT4G09520

96. 11beta-Hydroxyandrost-4-ene-3,17-dione:NADP+ 11-oxidoreductase
   11beta-Hydroxyandrost-4-ene-3,17-dione + NAD+ => Adrenosterone + H+ + NADH  (cytoplasm)
   Genes: HSD2 [AT3G47350]

97. R04803_c
   Hydrogen-acceptor + beta-Zeacarotene => Hydrogen-donor + Hydrogen + gamma-Carotene  (cytoplasm)
   Genes: ZDS [AT3G04870]

98. R04939_c
   Methyl group acceptor + Se-Adenosylselenomethionine => Se-Adenosylselenohomocysteine + Methyl-acceptor  (cytoplasm)
   Genes: AT1G50000 or PRMT1A [AT2G19670] or DIM1A [AT2G47420] or AT3G13180 or PRMT6 [AT3G20020] or AT3G27180 or PRMT7 [AT4G16570] or PRMT11 [AT4G29510]

99. Se-Adenosylselenohomocysteine hydrolase
   Se-Adenosylselenohomocysteine + H2O => Adenosine + Selenohomocysteine  (cytoplasm)
   Genes: SAHH2 [AT3G23810]

100. R05033_c
   Undecaprenyl-diphospho-N-acetylmuramoyl-(N-acetylglucosamine)-L- (C05898_c) + NH3 + ATP => Undecaprenyl-diphospho-N-acetylmuramoyl-(N-acetylglucosamine)-L-alanyl-D-glutaminyl-meso-2,6-diaminopimeloyl-D-alanyl-D-alanine + Orthophosphate + ADP  (cytoplasm)
   Genes: GLN1;5 [AT1G48470] or GLN1.3 [AT3G17820] or GSR 1 [AT5G37600]

101. R05201_c
   Phosphonoacetaldehyde + Methylcobalamin => Vitamin B12 + 2-Hydroxypropylphosphonate  (cytoplasm)
   Genes: AT1G50000 or PRMT1A [AT2G19670] or DIM1A [AT2G47420] or AT3G13180 or PRMT6 [AT3G20020] or AT3G27180 or PRMT7 [AT4G16570] or PRMT11 [AT4G29510]

102. R05583_c
   2,6-Dihydroxycyclohexane-1-carboxyl-CoA + Hydrogen-acceptor => 6-Oxo-2-hydroxycyclohexane-1-carboxyl-CoA + Hydrogen-donor  (cytoplasm)
   Genes: AT1G18270 or (AT3G03330 and IBR1 [AT4G05530])

103. R05883_c
   2-C-Methyl-D-erythritol 2,4-cyclodiphosphate + Protein dithiol => Protein disulfide + H2O + 1-Hydroxy-2-methyl-2-butenyl 4-diphosphate  (cytoplasm)
   Genes: HDS [AT5G60600]

104. UDP-glucose:hydroquinone-O-b-D-glucosyltransferase
   GDP-L-fucose + (GlcNAc)4(Man)3(Asn)1 <=> Glycan (G10620_c) + (GlcNAc)4(LFuc)1(Man)3(Asn)1  (cytoplasm)
   Genes: FUT11 [AT3G19280]

105. n-alkanal:NADP+ 2-oxidoreductase
   n-Alkanal + NADP+ <=> NADPH + Alk-2-enal + H+  (cytoplasm)
   Genes: AT1G65560

106. Non enzymatic reaction; Arginine and proline metabolism
   L-Glutamate 5-semialdehyde <=> (S)-1-Pyrroline-5-carboxylate  (cytoplasm)

107. Glucose isomeres
   Glucose <=> alpha-D-Glucose  (cytoplasm)

108. Glucose drain
   alpha-D-Glucose => C00267_biomass  (cytoplasm)

109. Glucose isomeres
   Glucose <=> alpha-D-Glucose  (plastid)

110. Oxidative phosphorilation (overall in mitochondria)
   0.5 Oxygen + 1.5 Orthophosphate + 1.5 ADP + FADH2 => FAD + 1.5 ATP + H2O  (mitochondrion)

111. Non enzymatic reaction; Ascorbate and alderate metabolism
   2 Monodehydroascorbate <=> Dehydroascorbate + Ascorbate  (cytoplasm)

112. Serine drain
   L-Serine => C00065_biomass  (cytoplasm)

113. Threonine drain
   L-Threonine => C00188_biomass  (cytoplasm)

114. Mehionine drain
   L-Methionine => C00073_biomass  (cytoplasm)

115. Cysteine drain
   L-Cysteine => C00097_biomass  (cytoplasm)

116. Valine drain
   L-Valine => C00183_biomass  (cytoplasm)

117. Leucine drain
   L-Leucine => C00123_biomass  (cytoplasm)

118. Isoleucine drain
   L-Isoleucine => C00407_biomass  (cytoplasm)

119. Glutamine drain
   L-Glutamine => C00064_biomass  (cytoplasm)

120. Arginine drain
   L-Arginine => C00062_biomass  (cytoplasm)

121. Proline drain
   L-Proline => C00148_biomass  (cytoplasm)

122. Sucrose drain
   Sucrose => C00089_biomass  (cytoplasm)

123. Lysine drain
   L-Lysine => C00047_biomass  (cytoplasm)

124. Histidine drain
   L-Histidine => C00135_biomass  (cytoplasm)

125. Phenylalanine drain
   L-Phenylalanine => C00079_biomass  (cytoplasm)

126. Tyrosine drain
   L-Tyrosine => C00082_biomass  (cytoplasm)

127. Tryptophan drain
   L-Tryptophan => C00078_biomass  (cytoplasm)

128. Asparagine drain
   L-Asparagine => C00152_biomass  (cytoplasm)

129. 4-Coumaryl alcohol drain
   4-Coumaryl alcohol => C02646_biomass  (cytoplasm)

130. Coniferyl alcohol drain
   Coniferyl alcohol => C00590_biomass  (cytoplasm)

131. Sinapyl alcohol drain
   Sinapyl alcohol => C02325_biomass  (cytoplasm)

132. Fructose drain
   beta-D-Fructose => C02336_biomass  (cytoplasm)

133. Cellulose drain
   Cellulose => C00760_biomass  (cytoplasm)

134. FA biomass drain
   Hexadecanoic acid => C00249_biomass  (cytoplasm)

135. dATP drain
   dATP => Diphosphate + C00131_biomass  (cytoplasm)

136. dGTP drain
   dGTP => Diphosphate + C00286_biomass  (cytoplasm)

137. dCTP drain
   dCTP => Diphosphate + C00458_biomass  (cytoplasm)

138. dTTP drain
   dTTP => Diphosphate + C00459_biomass  (cytoplasm)

139. ATP drain
   ATP => C00002_biomass + Diphosphate  (cytoplasm)

140. GTP drain
   GTP => Diphosphate + C00044_biomass  (cytoplasm)

141. CTP drain
   CTP => Diphosphate + C00063_biomass  (cytoplasm)

142. UTP drain
   UTP => Diphosphate + C00075_biomass  (cytoplasm)

143. Xylose drain (Hemicellulose)
   D-Xylose => C00181_biomass  (cytoplasm)

144. Alanine drain
   L-Alanine => C00041_biomass  (cytoplasm)

145. Aspartate drain
   L-Aspartate => C00049_biomass  (cytoplasm)

146. Glycine drain
   Glycine => C00037_biomass  (cytoplasm)

147. Light_rxn_1
   2 NADP+ + 3 Orthophosphate + H+ + 9 hvi + 3 ADP => 2 NADPH + 9 hvo + 3 ATP + H2O + Oxygen  (cytoplasm)

148. R03141_c
   4-Hydroxybutanoic acid => Vinylacetyl-CoA  (cytoplasm)

149. R02818_c
   Cysteine => DL-Serine  (cytoplasm)

150. serine ammonia-lyase (pyruvate-forming)
   DL-Serine => NH3 + Pyruvate  (cytoplasm)
   Genes: NP_192901

151. R06798_c
   Pelargonidin 3-O-glucoside => Pelargonidin 3-O-(6-caffeoyl-beta-D-glucoside) 5-O-beta-D-glucoside  (cytoplasm)

152. biotin-carboxyl-carrier-protein:carbon-dioxide ligase (ADP-forming)
   ATP + HCO3- + Holo-[carboxylase] <=> Carboxybiotin-carboxyl-carrier protein + Orthophosphate + 2 H+ + ADP  (cytoplasm)
   Genes: ACC1 [AT1G36160]

153. Acetyl-CoA:carbon-dioxide ligase (ADP-forming)
   Carboxybiotin-carboxyl-carrier protein + Acetyl-CoA <=> Malonyl-CoA + Holo-[carboxylase]  (cytoplasm)
   Genes: ACC1 [AT1G36160]

154. S-Adenosyl-L-methionine:[3-phospho-D-glycerate-carboxy-lyase
   S-Adenosyl-L-homocysteine + [Ribulose-1,5-bisphosphate-carboxylase]-N6-methyl-L-lysine <=> [Ribulose-1,5-bisphosphate-carboxylase]-lysine + S-Adenosyl-L-methionine  (cytoplasm)
   Genes: LSMT-L [AT1G14030]

155. S-Adenosyl-L-methionine:2-(3-carboxy-3-aminopropyl)-L-histidine
   S-Adenosyl-L-methionine + Peptide 2-[3-carboxy-3-(dimethylammonio)propyl]-L-histidine <=> S-Adenosyl-L-homocysteine + Peptide diphthine  (cytoplasm)
   Genes: AT4G31790

156. Ferredoxin:NAD oxidoreductase
   5 NADH + Oxidized ferredoxin <=> 5 NAD+ + Reduced ferredoxin + 5 H+  (plastid)

157. Ferredoxin:NADP+ oxidoreductase
   5 NADP+ + 3 Reduced ferredoxin + 5 H+ <=> 5 NADPH + 3 Oxidized ferredoxin  (plastid)
   Genes: FNR2 [AT1G20020] or RFNR2 [AT1G30510] or RFNR1 [AT4G05390] or AT4G32360 or FNR1 [AT5G66190]

Genes: ALDH2B7, RCI3, PER4, AT1G14550, AT1G24110, AT1G30870, AT1G34510, AT1G44970, AT1G49570, AT1G68850, AT1G71695, AT2G18140, AT2G18150, AT2G18980, AT2G22420, AT2G24800, AT2G34060, AT2G37130, AT2G38380, AT2G38390, AT2G39040, AT2G41480, AT2G43480, AT3G01190, AT3G03670, AT3G17070, AT3G21770, AT3G28200, PRXCA, PRXCB, AT3G49960, Prx37, AT4G08780, AT4G11290, AT4G16270, AT4G17690, PRXR1, AT4G26010, AT4G30170, AT4G31760, AT4G33420, AT4G36430, AT4G37520, AT4G37530, PRX52, PA2, AT5G06730, AT5G14130, AT5G15180, AT5G17820, AT5G19880, AT5G19890, RHS18, AT5G24070, AT5G40150, PER64, AT5G47000, AT5G51890, AT5G58390, AT5G58400, AT5G64100, AT5G64110, AT5G64120, AT5G66390, RHS19, CAT3, CAT1, CAT2, AT4G33070, F2KP, PGI1, BGAL17, BGLU28, ACO3, ACO2, ACO1, AT1G73050, SCPL27, mtLPD1, AT1G21400, BCDH BETA1, DIN4, AT5G09300, AT5G34780, PPK1, AT4G09520, YUC3, TT5, ALDH7B4, DET2, UGE1, MUR4, UGE3, RHD1, MEE25, UGE2, CSR1, UGT78D2, SIR, BGAL2, AT3G54440, DFR, ATCSLA09, UGT78D1, AT1G18440, AT5G16870, FKBP15-1, SDRB, ACC1, PKT4, PKT3, KAT5, HYD1, MAT3, MTO3, AT1G22430, AT1G22440, AT5G42250, HOT5, APK4, GGT1, SAHH2, BXL2, BGLU40, BGLU15, BGLU17, BGLU44, BGLU12, BGLU13, AT3G47000, AT3G47050, LSMT-L, CYP78A8, CYP86A4, CYP77B1, CYP71A18, CYP71B28, CYP71B29, CYP78A5, CYP71A12, CYP90D1, CYP71B16, CYP71B17, CYP71B19, CYP71B21, CYP71B22, CYP71B23, CYP71B3, CYP71B24, CYP71B25, CYP71B4, CYP71B26, CYP71B34, CYP71B35, CYP71B36, PAD3, BR6OX2, CYP71B38, CYP76G1, CYP71B5, CYP71B30P, CYP71B31, CYP94D2, CYP71A19, CYP71A20, CYP705A2, CYP705A3, CYP82C4, CYP81H1, CYP81D5, CYP81D4, CYP81D3, CYP81D2, CYP81D8, CYP81F3, CYP81F4, CYP91A2, CYP77A9, CYP77A4, CPD, CYP78A7, CYP86B1, CYP71A15, CYP71A14, CYP71B11, CYP71B12, CYP71B13, CYP71B14, CYP81D1, BR6OX1, CYP71A16, CYP96A4, CYP81F2, CYP71B10, CYP86A1, LYC, BT2, DES-1-LIKE, FAH1, ROT3, CYP84A4, LUT2, SPS2, AT1G01390, CPT, BAN, FCLY, PSY, AT4G31790, UGT74B1, PNG1, UGT84A2, PDS3, IBR3, GlcNAc1pUT1, MIPS2, MIPS1, MIPS3, PAP3, MTHFR2, MTHFR1, DRT101, AT1G16700, CI51, NDA2, NDB3, EMB1467, FRO1, AT1G49140, AT2G47690, AT3G03070, AT3G18410, AT3G62790, AT5G52840, AT2G02050, AT2G07751, AT5G47890, ndhC, ndhB, ARTHMP026, ndhF, ndhD, ARTHMP051, ndhE, ARTHMP058, ndhG, ndhA, ARTHMP006, ARTHMP007, ARTHMP024, ARTHMP043, ARTHMP086, AT2G07785, AT2G20360, AT2G33220, AT3G06310, AT3G08610, AT5G18800, CIB22, AT3G12260, AT4G02580, ndhJ, ndhK, ndhI, ndhH, NDB1, UBP26, UBP27, UBP5, SOT12, UXS5, UXS1, HSD2, AT2G37840, FLS2, GCN2, AT5G65740, BIG, ZDS, AT1G50000, PRMT1A, DIM1A, AT3G13180, PRMT6, AT3G27180, PRMT7, PRMT11, AT1G73740, GLN1;5, GLN1.3, GSR 1, GLA1, AT1G18270, AT3G03330, IBR1, HDS, FUT11, PHYLLO, AT1G65560, AT4G22870, FNR2, RFNR2, RFNR1, AT4G32360, FNR1, cPT4, GA20OX1, F3H, FLS1, XDH1, NP_192901